Lactobacillus delbrueckii subsp. lactis strain CNRZ333 (Tjmoutinho/Lactobacillus): Pyrimidine metabolism
Organism: Lactobacillus delbrueckii subsp. lactis
40 reactions and 37 genes.
The model file names no subsystems; reactions are grouped by the subsystem or pathway that their identifiers have in BiGG, VMH, KEGG or MetaCyc, so a group may be only a fragment of its pathway.

reaction | equation | compartment | EC | gene rule | PMID
ATP:CMP phosphotransferase | ATP + CMP + H+ <=> ADP + CDP | cytosol | 2.7.4.14, 2.7.4.25 | 29397_._9_._peg_._1913 | -
ATP:dCMP phosphotransferase | ATP + H+ + dCMP <=> ADP + dCDP | cytosol | 2.7.4.14, 2.7.4.25 | 29397_._9_._peg_._1913 | -
2'-Deoxycytidine 5'-monophosphate phosphohydrolase | H2O + dCMP => Phosphate + Deoxycytidine | cytosol | 3.1.3.-, 3.1.3.5 | 29397_._9_._peg_._1372 | -
Deoxycytidine aminohydrolase | H2O + H+ + Deoxycytidine => NH3 + Deoxyuridine | cytosol | 3.5.4.14, 3.5.4.5 | 29397_._9_._peg_._798 or 29397_._9_._peg_._1419 | -
ATP:deoxyuridine 5'-phosphotransferase | ATP + Deoxyuridine <=> ADP + H+ + dUMP | cytosol | 2.7.1.21 | 29397_._9_._peg_._1231 | -
dCTP aminohydrolase (dUMP-forming) | 2 H2O + dCTP <=> PPi + NH3 + H+ + dUMP | cytosol | 3.5.4.30 | 29397_._9_._peg_._798 | -
ATP:dUMP phosphotransferase | ATP + H+ + dUMP <=> ADP + dUDP | cytosol | 2.7.4.4, 2.7.4.9 | 29397_._9_._peg_._1409 | -
2'-Deoxyuridine 5'-monophosphate phosphohydrolase | H2O + dUMP => Phosphate + Deoxyuridine | cytosol | 3.1.3.5 | 29397_._9_._peg_._1372 | -
5,10-Methylenetetrahydrofolate:dUMP C-methyltransferase | 5-10-Methylenetetrahydrofolate + dUMP => dTMP + Dihydrofolate | cytosol | 2.1.1.45 | 29397_._9_._peg_._1323 | -
Thymidylate 5'-phosphohydrolase | H2O + dTMP => Phosphate + Thymidine | cytosol | 3.1.3.35, 3.1.3.5 | 29397_._9_._peg_._1372 | -
ATP:thymidine 5'-phosphotransferase | ATP + Thymidine <=> ADP + H+ + dTMP | cytosol | 2.7.1.21 | 29397_._9_._peg_._1231 | -
ATP:dTMP phosphotransferase | ATP + H+ + dTMP <=> ADP + dTDP | cytosol | 2.7.4.12, 2.7.4.13, 2.7.4.9 | 29397_._9_._peg_._2001 | -
dCMP aminohydrolase | H2O + H+ + dCMP => NH3 + dUMP | cytosol | 3.5.4.12 | 29397_._9_._peg_._310 | -
Orotidine-5'-phosphate:diphosphate phospho-alpha-D-ribosyl-transferase | PRPP + Orotate => PPi + H+ + Orotidylic acid | cytosol | 2.4.2.10 | 29397_._9_._peg_._1614 or 29397_._9_._peg_._1434 | -
orotidine-5'-phosphate carboxy-lyase (UMP-forming) | H+ + Orotidylic acid => CO2 + UMP | cytosol | 4.1.1.23 | 29397_._9_._peg_._1615 | -
Uridine 5'-monophosphate phosphohydrolase | H2O + UMP => Phosphate + Uridine | cytosol | 3.1.3.5 | 29397_._9_._peg_._1372 | -
Uridine:phosphate alpha-D-ribosyltransferase | Phosphate + Uridine <=> Uracil + Ribose 1-phosphate | cytosol | 2.4.2.2, 2.4.2.3 | 29397_._9_._peg_._267 or 29397_._9_._peg_._268 | -
uracil hydro-lyase (adding D-ribose 5-phosphate;pseudouridine-5'-phosphate-forming) | Uracil + ribose-5-phosphate => H2O + Pseudouridine 5'-phosphate | cytosol | 3.2.-.-, 4.2.1.70 | 29397_._9_._peg_._1257 and 29397_._9_._peg_._1916 and 29397_._9_._peg_._578 | -
UMP:diphosphate phospho-alpha-D-ribosyltransferase | Uracil + PRPP => PPi + H+ + UMP | cytosol | 2.4.2.9 | 29397_._9_._peg_._1235 and 29397_._9_._peg_._2008 | -
GTP:uridine 5'-phosphotransferase | GTP + Uridine <=> GDP + H+ + UMP | cytosol | 2.7.1.48 | 29397_._9_._peg_._1736 or 29397_._9_._peg_._1737 | -
ATP:UMP phosphotransferase | ATP + H+ + UMP <=> ADP + UDP | cytosol | 2.7.4.14, 2.7.4.22, 2.7.4.4 | 29397_._9_._peg_._389 or 29397_._9_._peg_._1409 | -
ATP:uridine 5'-phosphotransferase | ATP + Uridine <=> ADP + H+ + UMP | cytosol | 2.7.1.48 | 29397_._9_._peg_._1736 or 29397_._9_._peg_._1737 | -
ITP:uridine 5'-phosphotransferase | ITP + Uridine <=> H+ + IDP + UMP | cytosol | 2.7.1.48 | 29397_._9_._peg_._1736 or 29397_._9_._peg_._1737 | -
ITP:cytidine 5'-phosphotransferase | ITP + Cytidine <=> CMP + H+ + IDP | cytosol | 2.7.1.48 | 29397_._9_._peg_._1913 | -
(S)-Dihydroorotate amidohydrolase | H2O + S-Dihydroorotate <=> H+ + N-Carbamoyl-L-aspartate | cytosol | 3.5.2.3 | 29397_._9_._peg_._600 | -
2',3'-Cyclic CMP 3'-nucleotidohydrolase | H2O + 2',3'-Cyclic CMP => H+ + 3'-CMP | cytosol | 3.1.4.16 | 29397_._9_._peg_._1936 | -
Cytidine-5'-monophosphate phosphohydrolase | H2O + CMP => Phosphate + Cytidine | cytosol | 3.1.3.5, 3.1.3.91 | 29397_._9_._peg_._1372 | -
GTP:cytidine 5'-phosphotransferase | GTP + Cytidine <=> GDP + CMP + H+ | cytosol | 2.7.1.-, 2.7.1.48 | 29397_._9_._peg_._1736 or 29397_._9_._peg_._1737 | -
ATP:cytidine 5'-phosphotransferase | ATP + Cytidine <=> ADP + CMP + H+ | cytosol | 2.7.1.-, 2.7.1.213, 2.7.1.48 | 29397_._9_._peg_._1736 or 29397_._9_._peg_._1737 | -
UTP:cytidine 5'-phosphotransferase | UTP + Cytidine <=> UDP + CMP + H+ | cytosol | 2.7.1.48 | 29397_._9_._peg_._1736 or 29397_._9_._peg_._1737 | -
Cytidine aminohydrolase | H2O + H+ + Cytidine => NH3 + Uridine | cytosol | 3.5.4.5 | 29397_._9_._peg_._798 or 29397_._9_._peg_._1419 | -
2',3'-Cyclic UMP 3'-nucleotidohydrolase | H2O + 2',3'-Cyclic UMP => H+ + 3'-UMP | cytosol | 3.1.4.16 | 29397_._9_._peg_._1936 | -
UTP:L-glutamine amido-ligase (ADP-forming) | H2O + ATP + L-Glutamine + UTP => ADP + Phosphate + L-Glutamate + CTP + 2 H+ | cytosol | 6.3.4.2 | 29397_._9_._peg_._327 or 29397_._9_._peg_._1896 | -
2'-Deoxyuridine 5'-triphosphate:oxydized-thioredoxin 2'-oxidoreductase | CTP + trdrd => H2O + dCTP + trdox | cytosol | 1.17.4.2 | 29397_._9_._peg_._193 | -
NADPH:oxidized-thioredoxin oxidoreductase | NADPH + H+ + trdox <=> NADP + trdrd | cytosol | 1.6.4.5, 1.8.1.9 | 29397_._9_._peg_._1152 or 29397_._9_._peg_._1958 | -
2'-Deoxyuridine 5'-triphosphate:oxydized-thioredoxin 2'-oxidoreductase | UTP + trdrd => H2O + dUTP + trdox | cytosol | 1.17.4.2 | 29397_._9_._peg_._193 | -
dUTP nucleotidohydrolase | H2O + dUTP => PPi + 2 H+ + dUMP | cytosol | 3.6.1.19, 3.6.1.23 | 29397_._9_._peg_._1886 or 29397_._9_._peg_._1127 | -
UTP:ammonia ligase(ADP-forming) | ATP + NH3 + UTP <=> ADP + Phosphate + CTP + 2 H+ | cytosol | 6.3.4.2 | 29397_._9_._peg_._327 or 29397_._9_._peg_._1896 | -
hydrogen-carbonate:L-glutamine amido-ligase (ADP-forming, carbamate-phosphorylating) | H2O + 2 ATP + L-Glutamine + H2CO3 => 2 ADP + Phosphate + L-Glutamate + 2 H+ + Carbamoylphosphate | cytosol | 6.3.5.5 | (29397_._9_._peg_._479 or 29397_._9_._peg_._580 or 29397_._9_._peg_._667) and (29397_._9_._peg_._579 or 29397_._9_._peg_._668) | -
Carbamoyl-phosphate:L-aspartate carbamoyltransferase | L-Aspartate + Carbamoylphosphate => Phosphate + H+ + N-Carbamoyl-L-aspartate | cytosol | 2.1.3.2 | 29397_._9_._peg_._599 | -